AGORA2 Cutibacterium acnes C1: Others
Organism: Cutibacterium acnes C1
4 reactions and 14 genes.

1. NADH:asparagusate oxidoreductase (AGSTOR)
   Asparagusate + H+ + NADH ⇌ 3-Mercapto-2-mercaptomethylpropanoate + NAD+  (cytosol)
   Genes: WP_002517098.1

2. NADPH protein-disulfide oxidoreductase (PRODTHLOX)
   NADP+ + Protein dithiol ⇌ H+ + NADPH + Protein disulfide  (cytosol)
   Genes: PAC1_RS09025 or PAC1_RS07730 or PAC1_RS04145 or PAC1_RS08335 or PAC1_RS02265 or PAC1_RS10420 or PAC1_RS10465 or PAC1_RS09425 or PAC1_RS11430

3. triphosphoribosyl-dephospho-CoA synthase (TPRDPCOAS)
   ATP + Dephospho-CoA + H+ ⇌ Adenine + 2-(5-triphosphoribosyl)-3-dephospho-CoA  (cytosol)
   Genes: PAC1_RS10995 or PAC1_RS05135 or WP_002514629.1

4. Peptide-methionine thioredoxin-disulfide S-oxidoreductase (TRDOXOX)
   H2O + Peptide-L-methionine + Oxidized thioredoxin ⇌ Peptide-L-methionine (R)-S-oxide + Reduced thioredoxin  (cytosol)
   Genes: PAC1_RS05485

Genes: WP_002517098.1, PAC1_RS09025, PAC1_RS07730, PAC1_RS04145, PAC1_RS08335, PAC1_RS02265, PAC1_RS10420, PAC1_RS10465, PAC1_RS09425, PAC1_RS11430, PAC1_RS10995, PAC1_RS05135, WP_002514629.1, PAC1_RS05485